Phosphatidylinositol phosphate metabolism in Homo sapiens
Subsystem of blankName (saracardoso/Metabolic_Models), a genome-scale metabolic model of Homo sapiens. It holds 8 reactions and 9 genes.

reaction | equation | compartment | EC | gene rule | PMID
Phosphatidylinositol-3,4-Bisphosphate 4-Phosphatase | H2O + phosphatidylinositol-4,5-bisphosphate -> 1-phosphatidyl-1D-myo-inositol-5-phosphate + Pi | nucleus | 3.1.3.66 | - | 11756679, 7556092, 7567999, 9295334, 9356448 Closed in the default model.
Phosphatidylinositol-3,4,5-Trisphosphate 3-Phosphatase | 1-phosphatidyl-1D-myo-inositol-5-phosphate + H2O -> PI pool + Pi | nucleus | 3.1.3.67 | - | 7556092, 9367831 Closed in the default model.
Phospholipase D | H2O + PI pool -> H+ + inositol + phosphatidate-LD-PI pool | cytosol | 3.1.4.4 | PLD2 | 3135804
Phospholipase D | H2O + PI pool -> H+ + inositol + phosphatidate-LD-PI pool | endoplasmic reticulum | 3.1.4.4 | PLD1 | 3135804 Closed in the default model.
Phosphatidylinositol-3,4-Bisphosphate 4-Phosphatase | H2O + phosphatidylinositol-4,5-bisphosphate <-> Pi + 1-phosphatidyl-1D-myo-inositol-5-phosphate | mitochondria | 3.1.3.66 | OXSM | 11756679, 7556092, 7567999, 9295334, 9356448
1-Phosphatidylinositol 4-Kinase | ATP + 1-phosphatidyl-1D-myo-inositol-5-phosphate -> ADP + H+ + phosphatidylinositol-4,5-bisphosphate | mitochondria | 2.7.1.67 | PI4KB or PI4KA | 10358929, 11493657, 7961848, 9211928
1-Phosphatidylinositol-4-Phosphate 5-Kinase | ATP + phosphatidylinositol-3,5-bisphosphate -> ADP + H+ + phosphatidylinositol-3,4,5-trisphosphate | endoplasmic reticulum | 2.7.1.68 | PIP4K2A or PIP4K2C or PIP4K2B | 10231032, 10358929, 11493657, 9211928
Phosphatidylinositol-3,4,5-Trisphosphate 3-Phosphatase | H2O + phosphatidylinositol-3,4,5-trisphosphate <-> phosphatidylinositol-3,5-bisphosphate + Pi | endoplasmic reticulum | 3.1.3.67 | TPTE2 | 7556092